Cardiolipin Biosynthesis CL(20:2(11Z,14Z)/20:4(5Z,8Z,11Z,14Z)/18:0/18:0) (SMP0250152)

Organism: Homo sapiens
Category: Metabolite Pathway / Metabolic

Reactions among these elements:
1. Dihydroxyacetone phosphate + NADH => Glycerol 3-phosphate + NAD; catalyst: Glycerol-3-phosphate dehydrogenase [NAD(+)], cytoplasmic (GPD1)
2. Eicosadienoyl-CoA + Glycerol 3-phosphate => Coenzyme A + LysoPA(20:2(11Z,14Z)/0:0); catalyst: Glycerol-3-phosphate acyltransferase (GPAM)
3. LysoPA(20:2(11Z,14Z)/0:0) + Arachidonyl-CoA => Coenzyme A + PA(20:2(11Z,14Z)/20:4(5Z,8Z,11Z,14Z)); catalyst: 1-Acyl-sn-glycerol-3-phosphate acyltransferase epsilon

Proteins:
Glycerol-3-phosphate dehydrogenase [NAD(+)], cytoplasmic (GPD1, P21695); 1-Acyl-sn-glycerol-3-phosphate acyltransferase epsilon (AGPAT5, Q9NUQ2); Phosphatidate cytidylyltransferase 2 (CDS2, O95674); CDP-diacylglycerol--glycerol-3-phosphate 3-phosphatidyltransferase, mitochondrial (PGS1, Q32NB8); Phosphatidylglycerophosphatase and protein-tyrosine phosphatase 1 (PTPMT1, Q8WUK0); Cardiolipin synthase (CRLS1, Q9UJA2); Glycerol-3-phosphate acyltransferase

Genes in the diagram:
GPAM

Metabolites:
Arachidonyl-CoA; CDP-DG(18:0/18:0); Coenzyme A; Cytidine monophosphate; Cytidine triphosphate; Dihydroxyacetone phosphate; Eicosadienoyl-CoA; Glycerol 3-phosphate; Hydrogen Ion; LysoPA(20:2(11Z,14Z)/0:0); NAD; NADH; PA(20:2(11Z,14Z)/20:4(5Z,8Z,11Z,14Z)); PG(16:0/16:0); Phosphate; Pyrophosphate; Water

Summary:
Cardiolipin (CL) is an important component of the inner mitochondrial membrane where it constitutes about 20% of the total lipid composition. It is essential for the optimal function of numerous enzymes that are involved in mitochondrial energy metabolism (Wikipedia). Cardiolipin biosynthesis occurs mainly in the mitochondria, but there also exists an alternative synthesis route for CDP-diacylglycerol that takes place in the endoplasmic reticulum. This second route may supplement this pathway. All membrane-localized enzymes are coloured dark green in the image. First, dihydroxyacetone phosphate (or glycerone phosphate) from glycolysis is used by the cytosolic enzyme glycerol-3-phosphate dehydrogenase [NAD(+)] to synthesize sn-glycerol 3-phosphate. Second, the mitochondrial outer membrane enzyme glycerol-3-phosphate acyltransferase esterifies an acyl-group to the sn-1 position of sn-glycerol 3-phosphate to form 1-acyl-sn-glycerol 3-phosphate (lysophosphatidic acid or LPA). Third, the enzyme 1-acyl-sn-glycerol-3-phosphate acyltransferase converts LPA into phosphatidic acid (PA or 1,2-diacyl-sn-glycerol 3-phosphate) by esterifying an acyl-group to the sn-2 position of the glycerol backbone. PA is then transferred to the inner mitochondrial membrane to continue cardiolipin synthesis. Fourth, magnesium-dependent phosphatidate cytidylyltransferase catalyzes the conversion of PA into CDP-diacylglycerol. Fifth, CDP-diacylglycerol--glycerol-3-phosphate 3-phosphatidyltransferase synthesizes phosphatidylglycerophosphate (PGP). Sixth, phosphatidylglycerophosphatase and protein-tyrosine phosphatase dephosphorylates PGP to form phosphatidylglycerol (PG). Last, cardiolipin synthase catalyzes the synthesis of cardiolipin by transferring a phosphatidyl group from a second CDP-diacylglycerol to PG. It requires a divalent metal cation cofactor.

References:
PMID 16678169, PMID 21173190, PMID 22409430, PMID 18238778, PMID 16460752, PMID 24549054, PMID 7772607, PMID 14702039, PMID 17974005